One subsystem of 1496.3073.PATRIC.KEGGprot.bhi (csbl/cdifficile_diet_interactions), a genome-scale metabolic model of an organism or community that the file does not name: 4 reactions and 1 gene.
The model file names no subsystems; reactions are grouped by the subsystem or pathway that their identifiers have in BiGG, VMH, KEGG or MetaCyc, so a group may be only a fragment of its pathway.

1. (-)-Limonene,NADPH:oxygen oxidoreductase (6-hydroxylating), EC 1.14.13.48
   Limonene + NADPH + O2 + H+ -> (-)-trans-Carveol + H2O + NADP  (cytosol)
   Genes: ag:AAC25032

2. Carveol Dehydrogenase, EC 1.1.1.243
   NADP + (-)-trans-Carveol <-> Carvol + NADPH + H+  (cytosol)
   Genes: ag:AAC25032

3. (-)-Limonene,NADPH:oxygen oxidoreductase (7-hydroxylating), EC 1.14.13.49
   NADPH + O2 + H+ + Limonene -> Perillyl alcohol + H2O + NADP  (cytosol)
   Genes: ag:AAC25032

4. Geranyl-Diphosphate Diphosphate-Lyase [Cyclizing, (-)-Endo-Fenchol-Forming], EC 4.2.3.10
   H2O + Geranyldiphosphate <-> Fenchyl alcohol + PPi + H+  (cytosol)

Subsystem: Monoterpenoid biosynthesis